Porphyrin and chlorophyll metabolism in Lacticaseibacillus paracasei subsp. paracasei Lpp225
Subsystem of Lactobacillus paracasei subsp. paracasei Lpp225 (Tjmoutinho/Lactobacillus), a genome-scale metabolic model of Lacticaseibacillus paracasei subsp. paracasei Lpp225. It holds 14 reactions and 3 genes.
The model file names no subsystems; reactions are grouped by the subsystem or pathway that their identifiers have in BiGG, VMH, KEGG or MetaCyc, so a group may be only a fragment of its pathway.

1. L-Glutamate:tRNA(Glu) ligase (AMP-forming), EC 6.1.1.17, 6.1.1.24
   ATP + L-Glutamate + tRNA-Glu -> PPi + AMP + H+ + L-Glutamyl-tRNA-Glu  (cytosol)
   Genes: 1256225_._3_._peg_._1080

2. Coproporphyrinogen:oxygen oxidoreductase(decarboxylating), EC 1.3.3.3
   O2 + 2 H+ + CoproporphyrinogenIII <-> 2 H2O + 2 CO2 + ProtoporphyrinogenIX  (cytosol)
   Genes: 1256225_._3_._peg_._2463

3. protoheme ferro-lyase (protoporphyrin-forming), EC 4.99.1.1
   Protoporphyrin + Fe2+ <-> Heme + 2 H+  (cytosol)
   Genes: 1256225_._3_._peg_._807

4. ATP:cobinamide Cobeta-adenosyltransferase, EC 2.5.1.17
   ATP + H+ + Cobinamide -> Triphosphate + Adenosyl cobinamide  (cytosol)

5. rxn04413, EC 2.7.1.156
   GTP + Adenosyl cobinamide -> GDP + H+ + Adenosyl cobinamide phosphate  (cytosol)

6. Adenosyl cobinamide phosphate guanyltransferase, EC 2.7.7.62
   GTP + Adenosyl cobinamide phosphate -> PPi + H+ + Adenosylcobinamide-GDP  (cytosol)

7. Adenosylcobalamin 5'-phosphate synthase, EC 2.7.8.26
   alpha-Ribazole + Adenosylcobinamide-GDP -> H+ + GMP + Calomide  (cytosol)

8. Nicotinate-nucleotide:dimethylbenzimidazole phospho-D-ribosyltransferase, EC 2.4.2.21
   Nicotinate ribonucleotide + Dimethylbenzimidazole -> H+ + Niacin + alpha-Ribazole 5'-phosphate  (cytosol)

9. alpha-ribazole 5-phosphate phosphatase, EC 3.1.3.73
   H2O + alpha-Ribazole 5'-phosphate -> Phosphate + alpha-Ribazole  (cytosol)

10. Protoporphyrinogen-IX:oxygen oxidoreductase, EC 1.3.3.4
   6 H2O + 2 Protoporphyrin -> 3 O2 + 2 ProtoporphyrinogenIX  (cytosol)

11. Uroporphyrinogen-III carboxy-lyase, EC 4.1.1.37
   4 CO2 + CoproporphyrinogenIII -> 4 H+ + UroporphyrinogenIII  (cytosol)

12. S-Adenosyl-L-methionine:uroporphyrin-III C-methyltransferase, EC 2.1.1.107
   2 S-Adenosyl-L-methionine + UroporphyrinogenIII -> 2 S-Adenosyl-homocysteine + H+ + Precorrin 2  (cytosol)

13. S-Adenosyl-L-methionine:uroporphyrin-III C-methyltransferase, EC 1.3.1.76
   NAD + Precorrin 2 -> NADH + 2 H+ + Sirohydrochlorin  (cytosol)

14. S-Adenosyl-L-methionine:uroporphyrin-III C-methyltransferase, EC 4.99.1.4
   Sirohydrochlorin + Fe2+ -> 2 H+ + Siroheme  (cytosol)